AGORA2 Staphylococcus aureus M1450: Squalene and cholesterol synthesis
Organism: Staphylococcus aureus M1450
5 reactions and 5 genes.

1. Hydroxymethylglutaryl CoA synthase, EC 2.3.3.10
   CoA + H+ + Hydroxymethylglutaryl-CoA <-> Acetoacetyl-CoA + Acetyl-CoA + H2O  (cytosol)
   Genes: U95_RS14320

2. Mevalonate Kinase (ATP) Cytosol
   ATP + (R)-mevalonate -> (R)-5-phosphonatomevalonate(3-) + ADP + H+  (cytosol)
   Genes: U95_RS04570

3. Phosphomevalonate Kinase, Cytosol
   (R)-5-phosphonatomevalonate(3-) + ATP -> (R)-5-Diphosphomevalonate + ADP  (cytosol)
   Genes: U95_RS04580

4. Diphosphomevalonate Decarboxylase, Cytosol
   (R)-5-Diphosphomevalonate + ATP -> ADP + CO2 + Isopentenyl diphosphate + phosphate  (cytosol)
   Genes: U95_RS04575

5. Isopentenyl-Diphosphate D-Isomerase, EC 5.3.3.2
   Isopentenyl diphosphate <-> Dimethylallyl diphosphate  (cytosol)
   Genes: U95_RS13340

Genes: U95_RS04575, U95_RS14320, U95_RS13340, U95_RS04570, U95_RS04580